Purine catabolism in Escherichia coli P0299917 5
Subsystem of AGORA2 Escherichia coli P0299917 5, a genome-scale metabolic model of Escherichia coli P0299917 5, version 2.01. It holds 15 reactions and 17 genes.

reaction | equation | compartment | EC | gene rule | PMID
5AIZCDC: 5aizc decarboxylase | 5-amino-1-(5-phospho-D-ribosyl)imidazole-4-carboxylate + H+ → 5-amino-1-(5-phospho-D-ribosyl)imidazole + CO2 | cytosol | 4.1.1.21 | (ECP02999175_RS23005 and ECP02999175_RS23000) or ECP02999175_RS23005 or ECP02999175_RS23000 | -
ADA: Adenosine Deaminase | Adenosine + H2O + H+ → Inosine + Ammonium | cytosol | 3.5.4.4 | ECP02999175_RS16820 | -
PUNP5: Purine-Nucleoside Phosphorylase (Inosine) | Inosine + phosphate ⇌ Hypoxanthine + alpha-D-Ribose 1-phosphate | cytosol | 2.4.2.1, 2.4.2.15 | ECP02999175_RS02890 or ECP02999175_RS00240 | -
PUNP6: Purine-Nucleoside Phosphorylase (Deoxyinosine) | Deoxyinosine + phosphate ⇌ 2-Deoxy-D-ribose 1-phosphate + Hypoxanthine | cytosol | 2.4.2.1, 2.4.2.4 | ECP02999175_RS02890 or ECP02999175_RS00240 | -
PUNP2: Purine-Nucleoside Phosphorylase (Deoxyadenosine) | 2-deoxyadenosine + phosphate ⇌ 2-Deoxy-D-ribose 1-phosphate + Adenine | cytosol | 2.4.2.1 | ECP02999175_RS02890 or ECP02999175_RS00240 | -
PUNP4: Purine-Nucleoside Phosphorylase (Deoxyguanosine) | Deoxyguanosine + phosphate ⇌ 2-Deoxy-D-ribose 1-phosphate + Guanine | cytosol | 2.4.2.1, 2.4.2.4 | ECP02999175_RS02890 or ECP02999175_RS00240 | -
GUAD: Guanine Deaminase | Guanine + H2O + H+ → Ammonium + Xanthine | cytosol | 3.5.4.3 | ECP02999175_RS10885 | -
XPPTr: Xanthine phosphoribosyltransferase, reversible | Diphosphate + Xanthosine 5-phosphate ⇌ 5-Phospho-alpha-D-ribose 1-diphosphate + Xanthine | cytosol | 2.4.2.22, 2.4.2.8 | ECP02999175_RS24945 or ECP02999175_RS24270 | -
r0502: Xanthine:NAD+ Oxidoreductase | H2O + NAD+ + Xanthine → H+ + NADH + Urate | cytosol | 1.17.1.4 | ECP02999175_RS24155 or (ECP02999175_RS10955 and ECP02999175_RS10960 and ECP02999175_RS10965) | -
PUNP3: Purine-Nucleoside Phosphorylase (Guanosine) | Guanosine + phosphate ⇌ Guanine + alpha-D-Ribose 1-phosphate | cytosol | 2.4.2.1, 2.4.2.15 | ECP02999175_RS02890 or ECP02999175_RS00240 | -
ADNUC: adenosine hydrolase | Adenosine + H2O → Adenine + D-ribose | cytosol | 3.2.2.8 | ECP02999175_RS25410 or ECP02999175_RS14200 | -
ALLTN: allantoinase | Allantoin + H2O → allantoate + H+ | cytosol | 3.5.2.5 | ECP02999175_RS23055 | -
NTD11: 5-Nucleotidase (IMP) | H2O + IMP → Inosine + phosphate | cytosol | 3.1.3.5, 3.1.3.99 | ECP02999175_RS23180 | -
URDGLYCD: ureidoglycolate dehydrogenase | NAD+ + (-)-Ureidoglycolate → H+ + NADH + Oxalureate | cytosol | 1.1.1.154 | ECP02999175_RS23030 | -
URDGLYCR: (S)-urdglyc[c]:nad[c]P+ oxidoreductase | NADP+ + (-)-Ureidoglycolate ⇌ H+ + NADPH + Oxalureate | cytosol | 1.1.1.154 | ECP02999175_RS23030 | -